Pathway: Biosynthesis of secondary metabolites - Corynebacterium pseudotuberculosis 1/06-A (part 1 of 2)
KEGG pathway cod01110
Organism: Corynebacterium pseudotuberculosis 1/06-A (Prokaryotes > Bacteria > Actinomycetota > Corynebacterium)
Projected from a reference pathway through KEGG orthologs, so not all of it need apply to this organism.
Class: Pathway map

Histidine biosynthesis, PRPP => histidine (module M00026, complete in this genome)
1) 5-Phospho-alpha-D-ribose 1-diphosphate <=> 1-(5-Phospho-D-ribosyl)-ATP. 1-(5-Phospho-D-ribosyl)-ATP + Diphosphate <=> ATP + 5-Phospho-alpha-D-ribose 1-diphosphate (R01071, EC 2.4.2.17). Catalysed by ATP phosphoribosyltransferase: hisG (Cp106_1026).
2) 1-(5-Phospho-D-ribosyl)-ATP <=> Phosphoribosyl-AMP. 1-(5-Phospho-D-ribosyl)-ATP + H2O <=> Phosphoribosyl-AMP + Diphosphate (R04035, EC 3.6.1.31). Catalysed by phosphoribosyl-ATP pyrophosphohydrolase: hisE (Cp106_1027).
3) Phosphoribosyl-AMP <=> 5-(5-Phospho-D-ribosylaminoformimino)-1-(5-phosphoribosyl)-imidazole-4-carboxamide. Phosphoribosyl-AMP + H2O <=> 5-(5-Phospho-D-ribosylaminoformimino)-1-(5-phosphoribosyl)-imidazole-4-carboxamide (R04037, EC 3.5.4.19). Catalysed by phosphoribosyl-AMP cyclohydrolase: hisI (Cp106_1332).
4) 5-(5-Phospho-D-ribosylaminoformimino)-1-(5-phosphoribosyl)-imidazole-4-carboxamide <=> N-(5'-Phospho-D-1'-ribulosylformimino)-5-amino-1-(5''-phospho-D-ribosyl)-4-imidazolecarboxamide (R04640, EC 5.3.1.16). Catalysed by phosphoribosyl isomerase A: hisA (Cp106_1335).
5) N-(5'-Phospho-D-1'-ribulosylformimino)-5-amino-1-(5''-phospho-D-ribosyl)-4-imidazolecarboxamide <=> D-erythro-1-(Imidazol-4-yl)glycerol 3-phosphate. N-(5'-Phospho-D-1'-ribulosylformimino)-5-amino-1-(5''-phospho-D-ribosyl)-4-imidazolecarboxamide + L-Glutamine <=> D-erythro-1-(Imidazol-4-yl)glycerol 3-phosphate + 1-(5'-Phosphoribosyl)-5-amino-4-imidazolecarboxamide + L-Glutamate (R04558, EC 4.3.2.10). Catalysed by imidazole glycerol-phosphate synthase subunit HisF: hisF (Cp106_1333); imidazole glycerol-phosphate synthase subunit HisH: hisH (Cp106_1336).
6) D-erythro-1-(Imidazol-4-yl)glycerol 3-phosphate <=> 3-(Imidazol-4-yl)-2-oxopropyl phosphate. D-erythro-1-(Imidazol-4-yl)glycerol 3-phosphate <=> 3-(Imidazol-4-yl)-2-oxopropyl phosphate + H2O (R03457, EC 4.2.1.19). Catalysed by imidazoleglycerol-phosphate dehydratase: hisB (Cp106_1339).
7) 3-(Imidazol-4-yl)-2-oxopropyl phosphate <=> L-Histidinol phosphate. L-Histidinol phosphate + 2-Oxoglutarate <=> 3-(Imidazol-4-yl)-2-oxopropyl phosphate + L-Glutamate (R03243, EC 2.6.1.9). Catalysed by histidinol-phosphate aminotransferase: hisC (Cp106_1340), cobC (Cp106_1454).
8) L-Histidinol phosphate <=> L-Histidinol. L-Histidinol phosphate + H2O <=> L-Histidinol + Orthophosphate (R03013, EC 3.1.3.15). Catalysed by histidinol-phosphatase: hisN (Cp106_0557).
9) L-Histidinol <=> L-Histidinal. L-Histidinol + NAD+ <=> L-Histidinal + NADH + H+ (R03012, EC 1.1.1.23). Catalysed by histidinol dehydrogenase: hisD (Cp106_1341).
10) L-Histidinal <=> L-Histidine. L-Histidinal + H2O + NAD+ <=> L-Histidine + NADH + H+ (R01163, EC 1.1.1.23). Catalysed by histidinol dehydrogenase: hisD.

C5 isoprenoid biosynthesis, non-mevalonate pathway (module M00096, complete in this genome)
1) D-Glyceraldehyde 3-phosphate + Pyruvate <=> 1-Deoxy-D-xylulose 5-phosphate. Pyruvate + D-Glyceraldehyde 3-phosphate <=> 1-Deoxy-D-xylulose 5-phosphate + CO2 (R05636, EC 2.2.1.7). Catalysed by 1-deoxy-D-xylulose-5-phosphate synthase: dxs (Cp106_1178).
2) 1-Deoxy-D-xylulose 5-phosphate <=> 2-C-Methyl-D-erythritol 4-phosphate. 2-C-Methyl-D-erythritol 4-phosphate + NADP+ <=> 1-Deoxy-D-xylulose 5-phosphate + NADPH + H+ (R05688, EC 1.1.1.267). Catalysed by 1-deoxy-D-xylulose-5-phosphate reductoisomerase: dxr (Cp106_1281).
3) 2-C-Methyl-D-erythritol 4-phosphate <=> 4-(Cytidine 5'-diphospho)-2-C-methyl-D-erythritol. 2-C-Methyl-D-erythritol 4-phosphate + CTP <=> 4-(Cytidine 5'-diphospho)-2-C-methyl-D-erythritol + Diphosphate (R05633, EC 2.7.7.60). Catalysed by 2-C-methyl-D-erythritol 4-phosphate cytidylyltransferase: ispD (Cp106_1717).
4) 4-(Cytidine 5'-diphospho)-2-C-methyl-D-erythritol <=> 2-Phospho-4-(cytidine 5'-diphospho)-2-C-methyl-D-erythritol. 4-(Cytidine 5'-diphospho)-2-C-methyl-D-erythritol + ATP <=> 2-Phospho-4-(cytidine 5'-diphospho)-2-C-methyl-D-erythritol + ADP (R05634, EC 2.7.1.148). Catalysed by 4-diphosphocytidyl-2-C-methyl-D-erythritol kinase: ispE (Cp106_0669).
5) 2-Phospho-4-(cytidine 5'-diphospho)-2-C-methyl-D-erythritol <=> 2-C-Methyl-D-erythritol 2,4-cyclodiphosphate. 2-Phospho-4-(cytidine 5'-diphospho)-2-C-methyl-D-erythritol <=> 2-C-Methyl-D-erythritol 2,4-cyclodiphosphate + CMP (R05637, EC 4.6.1.12). Catalysed by 2-C-methyl-D-erythritol 2,4-cyclodiphosphate synthase: ispF (Cp106_1716).
6) 2-C-Methyl-D-erythritol 2,4-cyclodiphosphate <=> 1-Hydroxy-2-methyl-2-butenyl 4-diphosphate. 2-C-Methyl-D-erythritol 2,4-cyclodiphosphate + 2 Reduced ferredoxin <=> 1-Hydroxy-2-methyl-2-butenyl 4-diphosphate + H2O + 2 Oxidized ferredoxin (R08689, EC 1.17.7.1). Catalysed by (E)-4-hydroxy-3-methylbut-2-enyl-diphosphate synthase: ispG (Cp106_1279). Alternatively: 1-Hydroxy-2-methyl-2-butenyl 4-diphosphate + H2O + Oxidized flavodoxin <=> 2-C-Methyl-D-erythritol 2,4-cyclodiphosphate + Reduced flavodoxin (R10859, EC 1.17.7.3). Catalysed by (E)-4-hydroxy-3-methylbut-2-enyl-diphosphate synthase: ispG.
7) 1-Hydroxy-2-methyl-2-butenyl 4-diphosphate <=> Isopentenyl diphosphate. 1-Hydroxy-2-methyl-2-butenyl 4-diphosphate + 2 Reduced ferredoxin + 2 H+ <=> Isopentenyl diphosphate + 2 Oxidized ferredoxin + H2O (R05884, EC 1.17.7.4). Catalysed by 4-hydroxy-3-methylbut-2-en-1-yl diphosphate reductase: ispH (Cp106_0726).
8) Isopentenyl diphosphate <=> Dimethylallyl diphosphate (R01123, EC 5.3.3.2). Catalysed by isopentenyl-diphosphate Delta-isomerase: idi (Cp106_1501).

Shikimate pathway, phosphoenolpyruvate + erythrose-4P => chorismate (module M00022, complete in this genome)
1) Phosphoenolpyruvate + D-Erythrose 4-phosphate <=> 2-Dehydro-3-deoxy-D-arabino-heptonate 7-phosphate. Phosphoenolpyruvate + D-Erythrose 4-phosphate + H2O <=> 2-Dehydro-3-deoxy-D-arabino-heptonate 7-phosphate + Orthophosphate (R01826, EC 2.5.1.54). Catalysed by 3-deoxy-7-phosphoheptulonate synthase: aroG (Cp106_1394).
2) 2-Dehydro-3-deoxy-D-arabino-heptonate 7-phosphate <=> 3-Dehydroquinate. 2-Dehydro-3-deoxy-D-arabino-heptonate 7-phosphate <=> 3-Dehydroquinate + Orthophosphate (R03083, EC 4.2.3.4). Catalysed by 3-dehydroquinate synthase: aroB (Cp106_1122).
3) 3-Dehydroquinate <=> 3-Dehydroshikimate. 3-Dehydroquinate <=> 3-Dehydroshikimate + H2O (R03084, EC 4.2.1.10). Catalysed by 3-dehydroquinate dehydratase II: aroQ (Cp106_1121).
4) 3-Dehydroshikimate <=> Shikimate. Shikimate + NADP+ <=> 3-Dehydroshikimate + NADPH + H+ (R02413, EC 1.1.1.25). Catalysed by shikimate dehydrogenase: aroE (Cp106_0785).
5) Shikimate <=> Shikimate 3-phosphate. ATP + Shikimate <=> ADP + Shikimate 3-phosphate (R02412, EC 2.7.1.71). Catalysed by shikimate kinase: aroK (Cp106_1123).
6) Shikimate 3-phosphate <=> 5-O-(1-Carboxyvinyl)-3-phosphoshikimate. Phosphoenolpyruvate + Shikimate 3-phosphate <=> Orthophosphate + 5-O-(1-Carboxyvinyl)-3-phosphoshikimate (R03460, EC 2.5.1.19). Catalysed by 3-phosphoshikimate 1-carboxyvinyltransferase: aroA (Cp106_0517).
7) 5-O-(1-Carboxyvinyl)-3-phosphoshikimate <=> Chorismate. 5-O-(1-Carboxyvinyl)-3-phosphoshikimate <=> Chorismate + Orthophosphate (R01714, EC 4.2.3.5). Catalysed by chorismate synthase: aroC (Cp106_1124).

Tryptophan biosynthesis, chorismate => tryptophan (module M00023, complete in this genome)
1) Chorismate <=> Anthranilate. Chorismate + Ammonia <=> Anthranilate + Pyruvate + H2O (R00985, EC 4.1.3.27). Catalysed by anthranilate synthase component I: trpE (Cp106_2039); anthranilate synthase component II: trpG (Cp106_2040). Alternatively: Chorismate + L-Glutamine <=> Anthranilate + Pyruvate + L-Glutamate (R00986, EC 4.1.3.27). Catalysed by anthranilate synthase component I: trpE; anthranilate synthase component II: trpG.
2) Anthranilate <=> N-(5-Phospho-D-ribosyl)anthranilate. N-(5-Phospho-D-ribosyl)anthranilate + Diphosphate <=> Anthranilate + 5-Phospho-alpha-D-ribose 1-diphosphate (R01073, EC 2.4.2.18). Catalysed by anthranilate phosphoribosyltransferase: trpD (Cp106_2041).
3) N-(5-Phospho-D-ribosyl)anthranilate <=> 1-(2-Carboxyphenylamino)-1-deoxy-D-ribulose 5-phosphate (R03509, EC 5.3.1.24). Catalysed by indole-3-glycerol phosphate synthase / phosphoribosylanthranilate isomerase: trpC (Cp106_2042); phosphoribosyl isomerase A: hisA.
4) 1-(2-Carboxyphenylamino)-1-deoxy-D-ribulose 5-phosphate <=> Indoleglycerol phosphate. 1-(2-Carboxyphenylamino)-1-deoxy-D-ribulose 5-phosphate <=> Indoleglycerol phosphate + CO2 + H2O (R03508, EC 4.1.1.48). Catalysed by indole-3-glycerol phosphate synthase: trpC2 (Cp106_1330); indole-3-glycerol phosphate synthase / phosphoribosylanthranilate isomerase: trpC.
5) Indoleglycerol phosphate <=> L-Tryptophan. L-Serine + Indoleglycerol phosphate <=> L-Tryptophan + D-Glyceraldehyde 3-phosphate + H2O (R02722, EC 4.2.1.20). Catalysed by tryptophan synthase alpha chain: trpA (Cp106_2044); tryptophan synthase beta chain: trpB (Cp106_2043).

Threonine biosynthesis, aspartate => homoserine => threonine (module M00018, complete in this genome)
1) L-Aspartate <=> 4-Phospho-L-aspartate. ATP + L-Aspartate <=> ADP + 4-Phospho-L-aspartate (R00480, EC 2.7.2.4). Catalysed by aspartate kinase: lysC (Cp106_0170).
2) 4-Phospho-L-aspartate <=> L-Aspartate 4-semialdehyde. L-Aspartate 4-semialdehyde + Orthophosphate + NADP+ <=> 4-Phospho-L-aspartate + NADPH + H+ (R02291, EC 1.2.1.11). Catalysed by aspartate-semialdehyde dehydrogenase: asd (Cp106_0172).
3) L-Aspartate 4-semialdehyde <=> L-Homoserine. L-Homoserine + NAD+ <=> L-Aspartate 4-semialdehyde + NADH + H+ (R01773, EC 1.1.1.3). Catalysed by homoserine dehydrogenase: thrA (Cp106_0816). Alternatively: L-Homoserine + NADP+ <=> L-Aspartate 4-semialdehyde + NADPH + H+ (R01775, EC 1.1.1.3). Catalysed by homoserine dehydrogenase: thrA.
4) L-Homoserine <=> O-Phospho-L-homoserine. ATP + L-Homoserine <=> ADP + O-Phospho-L-homoserine (R01771, EC 2.7.1.39). Catalysed by homoserine kinase: thrB (Cp106_0817).
5) O-Phospho-L-homoserine <=> L-Threonine. O-Phospho-L-homoserine + H2O <=> L-Threonine + Orthophosphate (R01466, EC 4.2.3.1). Catalysed by threonine synthase: thrC (Cp106_1440).

Leucine biosynthesis, 2-oxoisovalerate => 2-oxoisocaproate (module M00432, complete in this genome)
1) 3-Methyl-2-oxobutanoic acid + Acetyl-CoA <=> alpha-Isopropylmalate. alpha-Isopropylmalate + CoA <=> Acetyl-CoA + 3-Methyl-2-oxobutanoic acid + H2O (R01213, EC 2.3.3.13). Catalysed by 2-isopropylmalate synthase: leuA (Cp106_0159).
2) alpha-Isopropylmalate <=> (2R,3S)-3-Isopropylmalate. alpha-Isopropylmalate <=> 2-Isopropylmaleate + H2O (R03968, EC 4.2.1.33). Catalysed by 3-isopropylmalate/(R)-2-methylmalate dehydratase large subunit: leuC (Cp106_0894); 3-isopropylmalate/(R)-2-methylmalate dehydratase small subunit: leuD (Cp106_0895). Then: (2R,3S)-3-Isopropylmalate <=> 2-Isopropylmaleate + H2O (R04001, EC 4.2.1.33). Catalysed by 3-isopropylmalate/(R)-2-methylmalate dehydratase large subunit: leuC; 3-isopropylmalate/(R)-2-methylmalate dehydratase small subunit: leuD.
3) (2R,3S)-3-Isopropylmalate => 4-Methyl-2-oxopentanoate. (2R,3S)-3-Isopropylmalate + NAD+ <=> (2S)-2-Isopropyl-3-oxosuccinate + NADH + H+ (R04426, EC 1.1.1.85). Catalysed by 3-isopropylmalate dehydrogenase: leuB (Cp106_0882). Then: 4-Methyl-2-oxopentanoate + CO2 <=> (2S)-2-Isopropyl-3-oxosuccinate (R01652). Non-enzymatic.

dTDP-L-Rha biosynthesis, Glc-1P => dTDP-L-Rha (module M00793, complete in this genome)
1) D-Glucose 1-phosphate <=> dTDP-glucose. dTTP + D-Glucose 1-phosphate <=> Diphosphate + dTDP-glucose (R02328, EC 2.7.7.24). Catalysed by glucose-1-phosphate thymidylyltransferase: rfbA (Cp106_0226).
2) dTDP-glucose <=> dTDP-4-oxo-6-deoxy-D-glucose. dTDP-glucose <=> dTDP-4-oxo-6-deoxy-D-glucose + H2O (R06513, EC 4.2.1.46). Catalysed by dTDP-glucose 4,6-dehydratase: rmlB (Cp106_0228).
3) dTDP-4-oxo-6-deoxy-D-glucose <=> dTDP-4-dehydro-beta-L-rhamnose (R06514, EC 5.1.3.13). Catalysed by dTDP-4-dehydrorhamnose 3,5-epimerase: rmlD (Cp106_0227).
4) dTDP-4-dehydro-beta-L-rhamnose <=> dTDP-L-rhamnose. dTDP-L-rhamnose + NADP+ <=> dTDP-4-dehydro-beta-L-rhamnose + NADPH + H+ (R02777, EC 1.1.1.133). Catalysed by dTDP-4-dehydrorhamnose reductase: rmlD.

C10-C20 isoprenoid biosynthesis, bacteria (module M00364, complete in this genome)
1) Dimethylallyl diphosphate + Isopentenyl diphosphate <=> Geranyl diphosphate. Dimethylallyl diphosphate + Isopentenyl diphosphate <=> Diphosphate + Geranyl diphosphate (R01658, EC 2.5.1.1). Catalysed by geranylgeranyl diphosphate synthase, type I: idsA (Cp106_1390).
2) Geranyl diphosphate + Isopentenyl diphosphate <=> trans,trans-Farnesyl diphosphate. Geranyl diphosphate + Isopentenyl diphosphate <=> Diphosphate + trans,trans-Farnesyl diphosphate (R02003, EC 2.5.1.10). Catalysed by geranylgeranyl diphosphate synthase, type I: idsA.
3) trans,trans-Farnesyl diphosphate + Isopentenyl diphosphate <=> Geranylgeranyl diphosphate. trans,trans-Farnesyl diphosphate + Isopentenyl diphosphate <=> Diphosphate + Geranylgeranyl diphosphate (R02061, EC 2.5.1.29). Catalysed by geranylgeranyl diphosphate synthase, type I: idsA.

Cysteine biosynthesis, serine => cysteine (module M00021, complete in this genome)
1) L-Serine <=> O-Acetyl-L-serine. L-Serine + Acetyl-CoA <=> O-Acetyl-L-serine + CoA (R00586, EC 2.3.1.30). Catalysed by serine O-acetyltransferase: cysE (Cp106_1656).
2) O-Acetyl-L-serine + Hydrogen sulfide <=> L-Cysteine. O-Acetyl-L-serine + Hydrogen sulfide <=> L-Cysteine + Acetate (R00897, EC 2.5.1.47). Catalysed by cysteine synthase: cysK (Cp106_1655).

Valine/isoleucine biosynthesis, pyruvate => valine / 2-oxobutanoate => isoleucine (module M00019, partly present)
1) Pyruvate <=> (S)-2-Acetolactate. (S)-2-Acetolactate + CO2 <=> 2 Pyruvate (R00226, EC 2.2.1.6). Catalysed by acetolactate synthase I/III small subunit: ilvH (Cp106_0876).
2) (S)-2-Acetolactate <=> 3-Hydroxy-3-methyl-2-oxobutanoic acid (R05071, EC 1.1.1.86). Catalysed by ketol-acid reductoisomerase: ilvC (Cp106_0877).
3) 3-Hydroxy-3-methyl-2-oxobutanoic acid <=> (R)-2,3-Dihydroxy-3-methylbutanoate. (R)-2,3-Dihydroxy-3-methylbutanoate + NADP+ <=> 3-Hydroxy-3-methyl-2-oxobutanoic acid + NADPH + H+ (R04440, EC 1.1.1.86). Catalysed by ketol-acid reductoisomerase: ilvC.
- Alternative to steps 2-3: (S)-2-Acetolactate => (R)-2,3-Dihydroxy-3-methylbutanoate. (R)-2,3-Dihydroxy-3-methylbutanoate + NADP+ <=> (S)-2-Acetolactate + NADPH + H+ (R04439, EC 1.1.1.86). Catalysed by ketol-acid reductoisomerase: ilvC.
4) (R)-2,3-Dihydroxy-3-methylbutanoate <=> 3-Methyl-2-oxobutanoic acid. (R)-2,3-Dihydroxy-3-methylbutanoate <=> 3-Methyl-2-oxobutanoic acid + H2O (R04441, EC 4.2.1.9). Catalysed by dihydroxy-acid dehydratase: ilvD (Cp106_0871).
5) 3-Methyl-2-oxobutanoic acid <=> L-Valine. L-Valine + 2-Oxoglutarate <=> 3-Methyl-2-oxobutanoic acid + L-Glutamate (R01214, EC 2.6.1.42). Catalysed by branched-chain amino acid aminotransferase: ilvE (Cp106_1416).
6) New starting compound: 2-Oxobutanoate <=> (S)-2-Aceto-2-hydroxybutanoate. Pyruvate + 2-Oxobutanoate <=> (S)-2-Aceto-2-hydroxybutanoate + CO2 (R08648, EC 2.2.1.6). Catalysed by acetolactate synthase I/III small subunit: ilvH.
7) (S)-2-Aceto-2-hydroxybutanoate <=> (R)-3-Hydroxy-3-methyl-2-oxopentanoate (R05069, EC 1.1.1.86). Catalysed by ketol-acid reductoisomerase: ilvC.
8) (R)-3-Hydroxy-3-methyl-2-oxopentanoate <=> (R)-2,3-Dihydroxy-3-methylpentanoate. (R)-2,3-Dihydroxy-3-methylpentanoate + NADP+ <=> (R)-3-Hydroxy-3-methyl-2-oxopentanoate + NADPH + H+ (R05068, EC 1.1.1.86). Catalysed by ketol-acid reductoisomerase: ilvC.
9) (R)-2,3-Dihydroxy-3-methylpentanoate <=> (S)-3-Methyl-2-oxopentanoic acid. (R)-2,3-Dihydroxy-3-methylpentanoate <=> (S)-3-Methyl-2-oxopentanoic acid + H2O (R05070, EC 4.2.1.9). Catalysed by dihydroxy-acid dehydratase: ilvD.
10) (S)-3-Methyl-2-oxopentanoic acid <=> L-Isoleucine. L-Isoleucine + 2-Oxoglutarate <=> (S)-3-Methyl-2-oxopentanoic acid + L-Glutamate (R02199, EC 2.6.1.42). Catalysed by branched-chain amino acid aminotransferase: ilvE.

Heme biosynthesis, plants and bacteria, glutamate => heme (module M00121, partly present)
1) L-Glutamate <=> L-Glutamyl-tRNA(Glu). tRNA(Glu) + L-Glutamate + ATP <=> L-Glutamyl-tRNA(Glu) + Diphosphate + AMP (R05578, EC 6.1.1.17). Catalysed by glutamyl-tRNA synthetase: gltX1 (Cp106_0888).
2) L-Glutamyl-tRNA(Glu) <=> (S)-4-Amino-5-oxopentanoate. L-Glutamyl-tRNA(Glu) + NADPH + H+ <=> (S)-4-Amino-5-oxopentanoate + tRNA(Glu) + NADP+ (R04109, EC 1.2.1.70). Catalysed by glutamyl-tRNA reductase: hemA (Cp106_0266).
3) (S)-4-Amino-5-oxopentanoate <=> 5-Aminolevulinate. 5-Aminolevulinate <=> (S)-4-Amino-5-oxopentanoate (R02272, EC 5.4.3.8). Catalysed by glutamate-1-semialdehyde 2,1-aminomutase: hemL (Cp106_0275).
4) 5-Aminolevulinate <=> Porphobilinogen. 2 5-Aminolevulinate <=> Porphobilinogen + 2 H2O (R00036, EC 4.2.1.24). Catalysed by porphobilinogen synthase: hemB (Cp106_0269).
5) Porphobilinogen <=> Hydroxymethylbilane. 4 Porphobilinogen + H2O <=> Hydroxymethylbilane + 4 Ammonia (R00084, EC 2.5.1.61). Catalysed by hydroxymethylbilane synthase: hemC (Cp106_0267).
6) Hydroxymethylbilane <=> Uroporphyrinogen III. Hydroxymethylbilane <=> Uroporphyrinogen III + H2O (R03165, EC 4.2.1.75). Catalysed by uroporphyrinogen III methyltransferase / synthase: hemD (Cp106_0268).
7) Uroporphyrinogen III <=> Coproporphyrinogen III. Uroporphyrinogen III <=> Coproporphyrinogen III + 4 CO2 (R03197, EC 4.1.1.37). Catalysed by uroporphyrinogen decarboxylase: hemE (Cp106_0272).
8) Coproporphyrinogen III <=> Protoporphyrinogen IX. Reaction R03220 or R06895. No gene is listed for this step.
9) Protoporphyrinogen IX <=> Protoporphyrin. Protoporphyrinogen IX + 3 Oxygen <=> Protoporphyrin + 3 Hydrogen peroxide (R03222, EC 1.3.3.4). Catalysed by protoporphyrinogen/coproporphyrinogen III oxidase: hemY (Cp106_0273).
10) Protoporphyrin <=> Heme. Protoporphyrin + Fe2+ <=> Heme + 2 H+ (R00310, EC 4.98.1.1). Catalysed by protoporphyrin/coproporphyrin ferrochelatase: hemH (Cp106_1056).

Riboflavin biosynthesis, plants and bacteria, GTP => riboflavin/FMN/FAD (module M00125, partly present)
1) GTP <=> 2,5-Diamino-6-(5-phospho-D-ribosylamino)pyrimidin-4(3H)-one. GTP + 4 H2O <=> Formate + 2,5-Diamino-6-(5-phospho-D-ribosylamino)pyrimidin-4(3H)-one + 2 Orthophosphate (R00425, EC 3.5.4.25). Catalysed by 3,4-dihydroxy 2-butanone 4-phosphate synthase / GTP cyclohydrolase II: ribA (Cp106_1096).
2) 2,5-Diamino-6-(5-phospho-D-ribosylamino)pyrimidin-4(3H)-one <=> 5-Amino-6-(5'-phosphoribosylamino)uracil. 2,5-Diamino-6-(5-phospho-D-ribosylamino)pyrimidin-4(3H)-one + H2O <=> 5-Amino-6-(5'-phosphoribosylamino)uracil + Ammonia (R03459, EC 3.5.4.26). Catalysed by diaminohydroxyphosphoribosylaminopyrimidine deaminase / 5-amino-6-(5-phosphoribosylamino)uracil reductase: ribD (Cp106_1098).
3) 5-Amino-6-(5'-phosphoribosylamino)uracil <=> 5-Amino-6-(5'-phospho-D-ribitylamino)uracil. 5-Amino-6-(5'-phospho-D-ribitylamino)uracil + NADP+ <=> 5-Amino-6-(5'-phosphoribosylamino)uracil + NADPH + H+ (R03458, EC 1.1.1.193). Catalysed by diaminohydroxyphosphoribosylaminopyrimidine deaminase / 5-amino-6-(5-phosphoribosylamino)uracil reductase: ribD.
4) 5-Amino-6-(5'-phospho-D-ribitylamino)uracil <=> 5-Amino-6-(1-D-ribitylamino)uracil. Reaction R07280. No gene is listed for this step.
5) New starting compound: D-Ribulose 5-phosphate <=> L-3,4-Dihydroxybutan-2-one 4-phosphate. D-Ribulose 5-phosphate <=> L-3,4-Dihydroxybutan-2-one 4-phosphate + Formate (R07281, EC 4.1.99.12). Catalysed by 3,4-dihydroxy 2-butanone 4-phosphate synthase / GTP cyclohydrolase II: ribA.
6) 5-Amino-6-(1-D-ribitylamino)uracil + L-3,4-Dihydroxybutan-2-one 4-phosphate <=> 6,7-Dimethyl-8-(D-ribityl)lumazine. 5-Amino-6-(1-D-ribitylamino)uracil + L-3,4-Dihydroxybutan-2-one 4-phosphate <=> 6,7-Dimethyl-8-(D-ribityl)lumazine + 2 H2O + Orthophosphate (R04457, EC 2.5.1.78). Catalysed by 6,7-dimethyl-8-ribityllumazine synthase: ribH (Cp106_1095).
7) 6,7-Dimethyl-8-(D-ribityl)lumazine <=> Riboflavin. 2 6,7-Dimethyl-8-(D-ribityl)lumazine <=> Riboflavin + 5-Amino-6-(1-D-ribitylamino)uracil (R00066, EC 2.5.1.9). Catalysed by riboflavin synthase: ribE (Cp106_1097).
8) Riboflavin <=> FMN. ATP + Riboflavin <=> ADP + FMN (R00549, EC 2.7.1.26). Catalysed by riboflavin kinase / FMN adenylyltransferase: ribF (Cp106_1250).
9) FMN <=> FAD. ATP + FMN <=> Diphosphate + FAD (R00161, EC 2.7.7.2). Catalysed by riboflavin kinase / FMN adenylyltransferase: ribF.

Lysine biosynthesis, DAP aminotransferase pathway, aspartate => lysine (module M00527, partly present)
1) L-Aspartate <=> 4-Phospho-L-aspartate. Reaction R00480 (lysC), as in step 1 of module M00018.
2) 4-Phospho-L-aspartate <=> L-Aspartate 4-semialdehyde. Reaction R02291 (asd), as in step 2 of module M00018.
3) L-Aspartate 4-semialdehyde <=> (2S,4S)-4-Hydroxy-2,3,4,5-tetrahydrodipicolinate. L-Aspartate 4-semialdehyde + Pyruvate <=> (2S,4S)-4-Hydroxy-2,3,4,5-tetrahydrodipicolinate + H2O (R10147, EC 4.3.3.7). Catalysed by 4-hydroxy-tetrahydrodipicolinate synthase: dapA (Cp106_1244), dapA1 (Cp106_1594), nanL (Cp106_2025).
4) (2S,4S)-4-Hydroxy-2,3,4,5-tetrahydrodipicolinate <=> 2,3,4,5-Tetrahydrodipicolinate. 2,3,4,5-Tetrahydrodipicolinate + NAD+ + H2O <=> (2S,4S)-4-Hydroxy-2,3,4,5-tetrahydrodipicolinate + NADH + H+ (R04198, EC 1.17.1.8). Catalysed by 4-hydroxy-tetrahydrodipicolinate reductase: dapB (Cp106_1246). Alternatively: 2,3,4,5-Tetrahydrodipicolinate + NADP+ + H2O <=> (2S,4S)-4-Hydroxy-2,3,4,5-tetrahydrodipicolinate + NADPH + H+ (R04199, EC 1.17.1.8). Catalysed by 4-hydroxy-tetrahydrodipicolinate reductase: dapB.
5) 2,3,4,5-Tetrahydrodipicolinate <=> LL-2,6-Diaminoheptanedioate. Reaction R07613. No gene is listed for this step.
6) LL-2,6-Diaminoheptanedioate <=> meso-2,6-Diaminoheptanedioate (R02735, EC 5.1.1.7). Catalysed by diaminopimelate epimerase: dapF (Cp106_1221).
7) meso-2,6-Diaminoheptanedioate <=> L-Lysine. meso-2,6-Diaminoheptanedioate <=> L-Lysine + CO2 (R00451, EC 4.1.1.20). Catalysed by diaminopimelate decarboxylase: lysA (Cp106_0604), lysA (Cp106_0815).

Menaquinone biosynthesis, chorismate (+ polyprenyl-PP) => menaquinol (module M00116, partly present)
1) Chorismate <=> Isochorismate. Reaction R01717. No gene is listed for this step.
2) Isochorismate <=> 2-Succinyl-5-enolpyruvyl-6-hydroxy-3-cyclohexene-1-carboxylate. Isochorismate + 2-Oxoglutarate <=> 2-Succinyl-5-enolpyruvyl-6-hydroxy-3-cyclohexene-1-carboxylate + CO2 (R08165, EC 2.2.1.9). Catalysed by 2-succinyl-5-enolpyruvyl-6-hydroxy-3-cyclohexene-1-carboxylate synthase: menD (Cp106_0291).
3) 2-Succinyl-5-enolpyruvyl-6-hydroxy-3-cyclohexene-1-carboxylate <=> (1R,6R)-6-Hydroxy-2-succinylcyclohexa-2,4-diene-1-carboxylate. Reaction R08166. No gene is listed for this step.
4) (1R,6R)-6-Hydroxy-2-succinylcyclohexa-2,4-diene-1-carboxylate <=> 2-Succinylbenzoate. 2-Succinylbenzoate + H2O <=> (1R,6R)-6-Hydroxy-2-succinylcyclohexa-2,4-diene-1-carboxylate (R04031, EC 4.2.1.113). Catalysed by o-succinylbenzoate synthase: menC (Cp106_0290).
5) 2-Succinylbenzoate <=> 2-Succinylbenzoyl-CoA. ATP + 2-Succinylbenzoate + CoA <=> AMP + Diphosphate + 2-Succinylbenzoyl-CoA (R04030, EC 6.2.1.26). Catalysed by o-succinylbenzoate---CoA ligase: menE (Cp106_0287).
6) 2-Succinylbenzoyl-CoA <=> 1,4-Dihydroxy-2-naphthoyl-CoA. 2-Succinylbenzoyl-CoA <=> 1,4-Dihydroxy-2-naphthoyl-CoA + H2O (R07263, EC 4.1.3.36). Catalysed by naphthoate synthase: menB (Cp106_0288).
7) 1,4-Dihydroxy-2-naphthoyl-CoA <=> 1,4-Dihydroxy-2-naphthoate. 1,4-Dihydroxy-2-naphthoyl-CoA + H2O <=> 1,4-Dihydroxy-2-naphthoate + CoA (R07262, EC 3.1.2.28). Catalysed by 1,4-dihydroxy-2-naphthoyl-CoA hydrolase: Cp106_0988.
8) 1,4-Dihydroxy-2-naphthoate + all-trans-Polyprenyl diphosphate <=> Demethylmenaquinol. all-trans-Polyprenyl diphosphate + 1,4-Dihydroxy-2-naphthoate <=> Demethylmenaquinol + Diphosphate + CO2 (R10757, EC 2.5.1.74). Catalysed by 1,4-dihydroxy-2-naphthoate polyprenyltransferase: menA (Cp106_0286).
9) Demethylmenaquinol <=> Menaquinol. Demethylmenaquinol + S-Adenosyl-L-methionine <=> Menaquinol + S-Adenosyl-L-homocysteine (R09736, EC 2.1.1.163). Catalysed by demethylmenaquinone methyltransferase / 2-methoxy-6-polyprenyl-1,4-benzoquinol methylase: ubiE (Cp106_0294).

Ornithine-ammonia cycle (module M00978, partly present)
1) Ammonia <=> L-Glutamine. ATP + L-Glutamate + Ammonia <=> ADP + Orthophosphate + L-Glutamine (R00253, EC 6.3.1.2). Catalysed by glutamine synthetase: glnA (Cp106_1428), glnA2 (Cp106_1445).
2) L-Glutamine <=> Carbamoyl phosphate. 2 ATP + L-Glutamine + HCO3- + H2O <=> 2 ADP + Orthophosphate + L-Glutamate + Carbamoyl phosphate (R00575, EC 6.3.5.5). Catalysed by carbamoyl-phosphate synthase large subunit: carB (Cp106_1111); carbamoyl-phosphate synthase small subunit: carA (Cp106_1112).
3) Carbamoyl phosphate <=> L-Citrulline. Carbamoyl phosphate + L-Ornithine <=> Orthophosphate + L-Citrulline (R01398, EC 2.1.3.3). Catalysed by ornithine carbamoyltransferase: argF (Cp106_0938).
4) L-Citrulline <=> N-(L-Arginino)succinate. ATP + L-Citrulline + L-Aspartate <=> AMP + Diphosphate + N-(L-Arginino)succinate (R01954, EC 6.3.4.5). Catalysed by argininosuccinate synthase: argG (Cp106_0940).
5) N-(L-Arginino)succinate <=> L-Arginine. N-(L-Arginino)succinate <=> Fumarate + L-Arginine (R01086, EC 4.3.2.1). Catalysed by argininosuccinate lyase: argH (Cp106_0941).
6) L-Arginine <=> CO2 + Ammonia. Reaction R13308. No gene is listed for this step.

Glyoxylate cycle (module M00012, partly present)
1) Acetyl-CoA + Oxaloacetate <=> Citrate. Citrate + CoA <=> Acetyl-CoA + H2O + Oxaloacetate (R00351, EC 2.3.3.1). Catalysed by citrate synthase: gltA (Cp106_0589).
2) Citrate <=> cis-Aconitate. Citrate <=> cis-Aconitate + H2O (R01325, EC 4.2.1.3). Catalysed by aconitate hydratase A / 2-methylisocitrate dehydratase: acnA (Cp106_1059).
3) cis-Aconitate <=> Isocitrate. Isocitrate <=> cis-Aconitate + H2O (R01900, EC 4.2.1.3). Catalysed by aconitate hydratase A / 2-methylisocitrate dehydratase: acnA.
4) Isocitrate <=> Glyoxylate. Reaction R00479. No gene is listed for this step.
5) Acetyl-CoA + Glyoxylate => (S)-Malate. Reaction R00472 or R00473 then R10612. No gene is listed for this step.
6) (S)-Malate <=> Oxaloacetate. (S)-Malate + NAD+ <=> Oxaloacetate + NADH + H+ (R00342, EC 1.1.1.37). Catalysed by malate dehydrogenase: mdh (Cp106_1555).

Phenylalanine biosynthesis, chorismate => phenylpyruvate => phenylalanine (module M00024, partly present)
1) Chorismate <=> Prephenate (R01715, EC 5.4.99.5). Catalysed by chorismate mutase: csm (Cp106_0625).
2) Prephenate <=> Phenylpyruvate. Prephenate <=> Phenylpyruvate + H2O + CO2 (R01373, EC 4.2.1.51). Catalysed by prephenate dehydratase: pheA (Cp106_1936).
3) Phenylpyruvate <=> L-Phenylalanine. L-Phenylalanine + 2-Oxoglutarate <=> Phenylpyruvate + L-Glutamate (R00694, EC 2.6.1.9). Catalysed by histidinol-phosphate aminotransferase: hisC, cobC.

Pantothenate biosynthesis, valine/L-aspartate => pantothenate (module M00119, partly present)
1) L-Valine <=> 3-Methyl-2-oxobutanoic acid. Reaction R01214 (ilvE), as in step 5 of module M00019.
2) 3-Methyl-2-oxobutanoic acid <=> 2-Dehydropantoate. Reaction R01226. No gene is listed for this step.
3) 2-Dehydropantoate <=> (R)-Pantoate. (R)-Pantoate + NADP+ <=> 2-Dehydropantoate + NADPH + H+ (R02472, EC 1.1.1.169). Catalysed by 2-dehydropantoate 2-reductase: panE (Cp106_0737).
4) New starting compound: L-Aspartate <=> beta-Alanine. Reaction R00489. No gene is listed for this step.
5) (R)-Pantoate + beta-Alanine <=> Pantothenate. ATP + (R)-Pantoate + beta-Alanine <=> AMP + Diphosphate + Pantothenate (R02473, EC 6.3.2.1). Catalysed by pantoate--beta-alanine ligase: panC (Cp106_1743).

Trehalose biosynthesis, D-glucose-1P => trehalose (module M00565, partly present)
1) D-Glucose 1-phosphate <=> ADP-glucose. ATP + D-Glucose 1-phosphate <=> Diphosphate + ADP-glucose (R00948, EC 2.7.7.27). Catalysed by glucose-1-phosphate adenylyltransferase: glgC (Cp106_0773).
2) ADP-glucose <=> Amylose. Reaction R02421. No gene is listed for this step.
3) Amylose <=> Starch (R02110, EC 2.4.1.18). Catalysed by 1,4-alpha-glucan branching enzyme: glgB (Cp106_0840).
4) Starch <=> Maltodextrin. Starch + n H2O <=> (n+1) Maltodextrin (R11261, EC 3.2.1.68). Catalysed by isoamylase: glgX (Cp106_1346).
5) Maltodextrin <=> 1-alpha-D-[(1->4)-alpha-D-Glucosyl](n-1)-alpha-D-glucopyranoside. Reaction R01824. No gene is listed for this step.
6) 1-alpha-D-[(1->4)-alpha-D-Glucosyl](n-1)-alpha-D-glucopyranoside <=> alpha,alpha-Trehalose. Reaction R11256. No gene is listed for this step.

Further reactions
- Geranylgeranyl diphosphate <=> Prephytoene diphosphate. 2 Geranylgeranyl diphosphate <=> Diphosphate + Prephytoene diphosphate (R02065, EC 2.5.1.32). Catalysed by 15-cis-phytoene synthase: crtB (Cp106_2036).
- Prephytoene diphosphate <=> 15-cis-Phytoene. Prephytoene diphosphate <=> Diphosphate + 15-cis-Phytoene (R04218, EC 2.5.1.32). Catalysed by 15-cis-phytoene synthase: crtB.
- 2-Phosphoglycolate <=> Glycolate. 2-Phosphoglycolate + H2O <=> Glycolate + Orthophosphate (R01334, EC 3.1.3.18). Catalysed by phosphoglycolate phosphatase: pgp (Cp106_1455).
- Hydrogen peroxide <=> Oxygen. 2 Hydrogen peroxide <=> Oxygen + 2 H2O (R00009, EC 1.11.1.6). Catalysed by catalase: katA (Cp106_0174).
- Glycine <=> L-Serine. 5,10-Methylenetetrahydrofolate + Glycine + H2O <=> Tetrahydrofolate + L-Serine (R00945, EC 2.1.2.1). Catalysed by glycine hydroxymethyltransferase: glyA (Cp106_0712).
- Glycine <=> Ammonia. Glycine + Tetrahydrofolate + NAD+ <=> 5,10-Methylenetetrahydrofolate + Ammonia + CO2 + NADH + H+ (R01221, EC 1.4.1.27). Catalysed by glycine cleavage system P protein (glycine dehydrogenase): gcvP (Cp106_1420); dihydrolipoyl dehydrogenase: lpd (Cp106_0234); glycine cleavage system T protein (aminomethyltransferase): gcvT (Cp106_1421); glycine cleavage system H protein: gcvH (Cp106_1422).
- 2-Methoxy-6-all-trans-polyprenyl-1,4-benzoquinol <=> 5-Methoxy-2-methyl-3-(all-trans-polyprenyl)benzene-1,4-diol. S-Adenosyl-L-methionine + 2-Methoxy-6-all-trans-polyprenyl-1,4-benzoquinol <=> S-Adenosyl-L-homocysteine + 5-Methoxy-2-methyl-3-(all-trans-polyprenyl)benzene-1,4-diol (R09737, EC 2.1.1.201). Catalysed by demethylmenaquinone methyltransferase / 2-methoxy-6-polyprenyl-1,4-benzoquinol methylase: ubiE.
- D-Mannose 6-phosphate <=> D-Mannose 1-phosphate (R01818, EC 5.4.2.8). Catalysed by phosphomannomutase: pmmB (Cp106_0164), manB (Cp106_0461), manB (Cp106_0497).
- Uroporphyrinogen III <=> Precorrin 2. 2 S-Adenosyl-L-methionine + Uroporphyrinogen III <=> 2 S-Adenosyl-L-homocysteine + Precorrin 2 (R03194, EC 2.1.1.107). Catalysed by uroporphyrin-III C-methyltransferase: cobA (Cp106_1264); uroporphyrinogen III methyltransferase / synthase: hemD.
- Anthraniloyl-CoA <=> 2-Methylquinolin-4-ol. Anthraniloyl-CoA + 2 Malonyl-CoA <=> 2-Methylquinolin-4-ol + 3 CO2 + 3 CoA (R12049, EC 2.3.1.-). Catalysed by acyl carrier protein: acp (Cp106_1462).
- Indoleglycerol phosphate <=> Indole. Indoleglycerol phosphate <=> Indole + D-Glyceraldehyde 3-phosphate (R02340, EC 4.2.1.20). Catalysed by tryptophan synthase alpha chain: trpA; tryptophan synthase beta chain: trpB.
- L-Methionine <=> S-Adenosyl-L-methionine. Orthophosphate + Diphosphate + S-Adenosyl-L-methionine <=> ATP + L-Methionine + H2O (R00177, EC 2.5.1.6). Catalysed by S-adenosylmethionine synthetase: metK (Cp106_1104).
- Fe-coproporphyrin III <=> Heme. Fe-coproporphyrin III + 2 S-Adenosyl-L-methionine <=> Heme + 2 CO2 + 2 5'-Deoxyadenosine + 2 L-Methionine (R12002, EC 1.3.98.6). Catalysed by AdoMet-dependent heme synthase: pqqE (Cp106_0920).
